# Metabolic pathways - Pectobacterium brasiliense (part 7 of 9)
KEGG pathway pbra01100
Organism: Pectobacterium brasiliense (Prokaryotes > Bacteria > Enterobacteria > Pectobacterium)
Derived from the reference map by orthology, which does not show that the pathway is active here.

[Further reactions]
(S)-Methylmalonate semialdehyde <=> Propanoyl-CoA. (S)-Methylmalonate semialdehyde + CoA + NAD+ <=> Propanoyl-CoA + CO2 + NADH + H+ (R00935, EC 1.2.1.27). Catalysed by malonate-semialdehyde dehydrogenase (acetylating) / methylmalonate-semialdehyde dehydrogenase: B5S52_14860.
(9Z,12Z,15Z)-Octadecatrienoic acid <=> Phosphatidylcholine. Phosphatidylcholine + H2O <=> 1-Acyl-sn-glycero-3-phosphocholine + (9Z,12Z,15Z)-Octadecatrienoic acid (R07859, EC 3.1.1.4). Catalysed by phospholipase A1/A2: B5S52_01360.
(9Z,12Z,15Z)-Octadecatrienoic acid <=> Phosphatidylcholine. Phosphatidylcholine + H2O <=> 2-Acyl-sn-glycero-3-phosphocholine + (9Z,12Z,15Z)-Octadecatrienoic acid (R07860, EC 3.1.1.32). Catalysed by phospholipase A1/A2: B5S52_01360.
D-Phenylalanine <=> Phenylpyruvate. D-Phenylalanine + H2O + Quinone <=> Phenylpyruvate + Ammonia + Hydroquinone (R01374, EC 1.4.5.1). Catalysed by D-amino-acid dehydrogenase: B5S52_11855.
D-Phenylalanine <=> Phenylpyruvate. D-Phenylalanine + 2-Oxoglutarate <=> Phenylpyruvate + D-Glutamate (R01582, EC 2.6.1.21). Catalysed by D-alanine transaminase: B5S52_07130.
L-Phenylalanine <=> 2-Phenylacetamide. L-Phenylalanine + Oxygen <=> 2-Phenylacetamide + CO2 (R00698, EC 1.11.1.21). Catalysed by catalase-peroxidase: B5S52_09750.
Mandelonitrile <=> Prunasin. Prunasin + H2O <=> Mandelonitrile + D-Glucose (R02558, EC 3.2.1.21). Catalysed by beta-glucosidase: B5S52_13785.
Prunasin <=> Amygdalin. Prunasin + D-Glucose <=> Amygdalin + H2O (R02985, EC 3.2.1.21). Catalysed by beta-glucosidase: B5S52_13785.
Quercetin <=> Isoquercitrin. Isoquercitrin + H2O <=> Quercetin + beta-D-Glucose (R13065, EC 3.2.1.21). Catalysed by beta-glucosidase: B5S52_13785.
4-Coumaryl alcohol <=> p-Hydroxyphenyl lignin (R04007, EC 1.11.1.21). Catalysed by catalase-peroxidase: B5S52_09750.
Coniferyl alcohol <=> Guaiacyl lignin (R02596, EC 1.11.1.21). Catalysed by catalase-peroxidase: B5S52_09750.
Sinapyl alcohol <=> Syringyl lignin (R03919, EC 1.11.1.21). Catalysed by catalase-peroxidase: B5S52_09750.
Itaconate <=> Itaconyl-CoA. ATP + Itaconate + CoA <=> ADP + Orthophosphate + Itaconyl-CoA (R02404, EC 6.2.1.5). Catalysed by succinyl-CoA synthetase alpha subunit: B5S52_15330; succinyl-CoA synthetase beta subunit: B5S52_15335.
Glycerone phosphate <=> Methylglyoxal. Glycerone phosphate <=> Methylglyoxal + Orthophosphate (R01016, EC 4.2.3.3). Catalysed by methylglyoxal synthase: B5S52_08645.
2-Deoxy-5-keto-D-gluconic acid 6-phosphate <=> 2-Deoxy-5-keto-D-gluconic acid. 2-Deoxy-5-keto-D-gluconic acid + ATP <=> 2-Deoxy-5-keto-D-gluconic acid 6-phosphate + ADP (R05661, EC 2.7.1.92). Catalysed by 5-dehydro-2-deoxygluconokinase: B5S52_14815.
D-Ribulose 5-phosphate <=> D-Ribulose. ATP + D-Ribulose <=> ADP + D-Ribulose 5-phosphate (R01526, EC 2.7.1.16). Catalysed by L-ribulokinase: B5S52_11505.
GTP <=> GMP. GTP + H2O <=> GMP + Diphosphate (R00426, EC 3.6.1.9). Catalysed by nucleoside triphosphate diphosphatase: B5S52_04730.
GTP <=> Guanosine 3'-diphosphate 5'-triphosphate. ATP + GTP <=> AMP + Guanosine 3'-diphosphate 5'-triphosphate (R00429, EC 2.7.6.5). Catalysed by GTP pyrophosphokinase: B5S52_04725; GTP diphosphokinase / guanosine-3',5'-bis(diphosphate) 3'-diphosphatase: B5S52_21810.
Guanosine 3'-diphosphate 5'-triphosphate <=> Guanosine 3',5'-bis(diphosphate). Guanosine 3'-diphosphate 5'-triphosphate + H2O <=> Guanosine 3',5'-bis(diphosphate) + Orthophosphate (R03409, EC 3.6.1.11, 3.6.1.40). Catalysed by exopolyphosphatase / guanosine-5'-triphosphate,3'-diphosphate pyrophosphatase: B5S52_01135, B5S52_06900.
Guanosine 3',5'-bis(diphosphate) <=> GDP. Guanosine 3',5'-bis(diphosphate) + H2O <=> GDP + Diphosphate (R00336, EC 3.1.7.2). Catalysed by GTP diphosphokinase / guanosine-3',5'-bis(diphosphate) 3'-diphosphatase: B5S52_21810.
GDP <=> GTP. GTP + Pyruvate <=> GDP + Phosphoenolpyruvate (R00430, EC 2.7.1.40). Catalysed by pyruvate kinase: B5S52_09150, B5S52_12515.
GTP <=> 3',5'-Cyclic GMP. GTP <=> 3',5'-Cyclic GMP + Diphosphate (R00434, EC 4.6.1.1). Catalysed by adenylate cyclase, class 1: B5S52_01290; adenylate cyclase, class 2: B5S52_13810.
Guanine <=> GMP. GMP + Diphosphate <=> Guanine + 5-Phospho-alpha-D-ribose 1-diphosphate (R01229, EC 2.4.2.22, 2.4.2.8). Catalysed by hypoxanthine phosphoribosyltransferase: B5S52_05965; xanthine phosphoribosyltransferase: B5S52_05295.
Xanthine <=> Xanthosine 5'-phosphate. Xanthosine 5'-phosphate + Diphosphate <=> Xanthine + 5-Phospho-alpha-D-ribose 1-diphosphate (R02142, EC 2.4.2.22, 2.4.2.8). Catalysed by hypoxanthine phosphoribosyltransferase: B5S52_05965; xanthine phosphoribosyltransferase: B5S52_05295.
Xanthosine 5'-phosphate <=> Xanthosine. Xanthosine 5'-phosphate + H2O <=> Xanthosine + Orthophosphate (R02719, EC 3.1.3.5). Catalysed by 5'-nucleotidase / UDP-sugar diphosphatase: ushA.
Xanthosine <=> Xanthine. Xanthosine + Orthophosphate <=> Xanthine + alpha-D-Ribose 1-phosphate (R02297, EC 2.4.2.1). Catalysed by purine-nucleoside phosphorylase: B5S52_18590; purine/pyrimidine-nucleoside phosphorylase: B5S52_16525.
dGTP <=> dGMP. dGTP + H2O <=> dGMP + Diphosphate (R01855, EC 3.6.1.-). Catalysed by XTP/dITP diphosphohydrolase: B5S52_04390.
dGTP <=> Deoxyguanosine. dGTP + H2O <=> Deoxyguanosine + Triphosphate (R01856, EC 3.1.5.1). Catalysed by dGTPase: B5S52_06095, B5S52_19175.
Deoxyguanosine <=> dGMP. dGMP + H2O <=> Deoxyguanosine + Orthophosphate (R01968, EC 3.1.3.5, 3.1.3.89). Catalysed by 5'-deoxynucleotidase: B5S52_07630; 5'-nucleotidase / UDP-sugar diphosphatase: ushA.
Deoxyguanosine <=> Guanine. Deoxyguanosine + Orthophosphate <=> Guanine + 2-Deoxy-D-ribose 1-phosphate (R01969, EC 2.4.2.1). Catalysed by purine-nucleoside phosphorylase: B5S52_18590.
GTP <=> dGTP. GTP + Formate <=> dGTP + CO2 + H2O (R11633, EC 1.1.98.6). Catalysed by ribonucleoside-triphosphate reductase (formate): B5S52_19920.
Dihydrofolate <=> Folate. Dihydrofolate + NAD+ <=> Folate + NADH + H+ (R02235, EC 1.5.1.3). Catalysed by dihydrofolate reductase: folA.
Folate <=> Tetrahydrofolate. Tetrahydrofolate + 2 NAD+ <=> Folate + 2 NADH + 2 H+ (R00937, EC 1.5.1.3). Catalysed by dihydrofolate reductase: folA.
Tetrahydrofolate <=> 10-Formyltetrahydrofolate. 10-Formyltetrahydrofolate + H2O <=> Formate + Tetrahydrofolate (R00944, EC 3.5.1.10). Catalysed by formyltetrahydrofolate deformylase: B5S52_11750.
Folinic acid <=> 5,10-Methenyltetrahydrofolate. ATP + Folinic acid + H+ <=> ADP + Orthophosphate + 5,10-Methenyltetrahydrofolate (R02301, EC 6.3.3.2). Catalysed by 5-formyltetrahydrofolate cyclo-ligase: B5S52_19415.
Tetrahydrofolate <=> 10-Formyltetrahydrofolate. L-Methionyl-tRNA + 10-Formyltetrahydrofolate <=> Tetrahydrofolate + N-Formylmethionyl-tRNA (R03940, EC 2.1.2.9). Catalysed by methionyl-tRNA formyltransferase: B5S52_02540, B5S52_15005.
Tetrahydrofolate <=> 5,10-Methenyltetrahydrofolate. 5'-Phosphoribosylglycinamide + 5,10-Methenyltetrahydrofolate + H2O <=> 5'-Phosphoribosyl-N-formylglycinamide + Tetrahydrofolate (R04326, EC 2.1.2.2). Catalysed by phosphoribosylglycinamide formyltransferase 1: B5S52_15870.
Folate <=> Tetrahydrofolate. Tetrahydrofolate + 2 NADP+ <=> Folate + 2 NADPH + 2 H+ (R00940, EC 1.5.1.3). Catalysed by dihydrofolate reductase: folA.
Dihydrofolate <=> Folate. Dihydrofolate + NADP+ <=> Folate + NADPH + H+ (R02236, EC 1.5.1.3). Catalysed by dihydrofolate reductase: folA.
L-Methionine <=> Methanethiol. O-Acetyl-L-homoserine + Methanethiol <=> L-Methionine + Acetate (R00651, EC 2.5.1.49). Catalysed by O-acetylhomoserine (thiol)-lyase: B5S52_18055.
Thiosulfate <=> Sulfite. Thiosulfate + Cyanide ion <=> Sulfite + Thiocyanate (R01931, EC 2.8.1.1). Catalysed by thiosulfate/3-mercaptopyruvate sulfurtransferase: B5S52_06515; thiosulfate sulfurtransferase: B5S52_01520.
P1,P4-Bis(5'-adenosyl)tetraphosphate <=> ADP. P1,P4-Bis(5'-adenosyl)tetraphosphate + H2O <=> 2 ADP (R00125, EC 3.6.1.41). Catalysed by bis(5'-nucleosyl)-tetraphosphatase (symmetrical): B5S52_03285.
AMP <=> Adenine. AMP + H2O <=> Adenine + D-Ribose 5-phosphate (R00182, EC 3.2.2.4). Catalysed by AMP nucleosidase: B5S52_14425; pyrimidine/purine-5'-nucleotide nucleosidase: B5S52_16870.
Adenosine <=> Adenine. Adenosine + Orthophosphate <=> Adenine + alpha-D-Ribose 1-phosphate (R01561, EC 2.4.2.1). Catalysed by purine-nucleoside phosphorylase: B5S52_18590; purine-nucleoside/S-methyl-5'-thioadenosine phosphorylase / adenosine deaminase: B5S52_05840; purine/pyrimidine-nucleoside phosphorylase: B5S52_16525.
AMP <=> Adenine. AMP + Diphosphate <=> Adenine + 5-Phospho-alpha-D-ribose 1-diphosphate (R00190, EC 2.4.2.7). Catalysed by adenine phosphoribosyltransferase: B5S52_16135.
ATP <=> AMP. ATP + H2O <=> AMP + Diphosphate (R00087, EC 3.6.1.9). Catalysed by nucleoside triphosphate diphosphatase: B5S52_04730.
ATP <=> 3',5'-Cyclic AMP. ATP <=> 3',5'-Cyclic AMP + Diphosphate (R00089, EC 4.6.1.1). Catalysed by adenylate cyclase, class 1: B5S52_01290; adenylate cyclase, class 2: B5S52_13810.
3',5'-Cyclic AMP <=> AMP. 3',5'-Cyclic AMP + H2O <=> AMP (R00191, EC 3.1.4.53). Catalysed by 3',5'-cyclic-AMP phosphodiesterase: B5S52_00940, B5S52_18415, B5S52_20170.
dATP <=> dADP. dATP + Pyruvate <=> dADP + Phosphoenolpyruvate (R01138, EC 2.7.1.40). Catalysed by pyruvate kinase: B5S52_09150, B5S52_12515.
dADP <=> dAMP. ATP + dAMP <=> ADP + dADP (R01547, EC 2.7.4.3). Catalysed by adenylate kinase: B5S52_16110.
dAMP <=> Deoxyadenosine. dAMP + H2O <=> Deoxyadenosine + Orthophosphate (R02088, EC 3.1.3.5, 3.1.3.89). Catalysed by 5'-deoxynucleotidase: B5S52_07630; 5'-nucleotidase / UDP-sugar diphosphatase: ushA.
Deoxyadenosine <=> Deoxyinosine. Deoxyadenosine + H2O <=> Deoxyinosine + Ammonia (R02556, EC 3.5.4.4). Catalysed by adenosine deaminase: B5S52_11465.
Deoxyadenosine <=> Adenine. Deoxyadenosine + Orthophosphate <=> Adenine + 2-Deoxy-D-ribose 1-phosphate (R02557, EC 2.4.2.1). Catalysed by purine-nucleoside phosphorylase: B5S52_18590.
ATP <=> dATP. ATP + Formate <=> dATP + CO2 + H2O (R11634, EC 1.1.98.6). Catalysed by ribonucleoside-triphosphate reductase (formate): B5S52_19920.
Methanesulfonic acid <=> Sulfite. Methanesulfonic acid + Reduced FMN + Oxygen <=> FMN + Sulfite + H2O + Formaldehyde (R10206, EC 1.14.14.34, 1.14.14.5). Catalysed by alkanesulfonate monooxygenase: B5S52_00190.
L-Methionine <=> L-Methionine S-oxide. L-Methionine + Thioredoxin disulfide + H2O <=> L-Methionine S-oxide + Thioredoxin (R02025, EC 1.8.4.14). Catalysed by L-methionine (R)-S-oxide reductase: B5S52_12425.
Cob(I)yrinate a,c diamide <=> Adenosyl cobyrinate a,c diamide. Cob(I)yrinate a,c diamide + ATP <=> Adenosyl cobyrinate a,c diamide + Triphosphate (R05220, EC 2.5.1.17). Catalysed by cob(I)alamin adenosyltransferase: B5S52_11585.
1-(5'-Phosphoribosyl)-5-amino-4-imidazolecarboxamide <=> 5-Amino-4-imidazolecarboxyamide. 1-(5'-Phosphoribosyl)-5-amino-4-imidazolecarboxamide + Diphosphate <=> 5-Amino-4-imidazolecarboxyamide + 5-Phospho-alpha-D-ribose 1-diphosphate (R04378, EC 2.4.2.7). Catalysed by adenine phosphoribosyltransferase: B5S52_16135.
Hypoxanthine <=> Deoxyinosine. Deoxyinosine + Orthophosphate <=> Hypoxanthine + 2-Deoxy-D-ribose 1-phosphate (R02748, EC 2.4.2.1). Catalysed by purine-nucleoside phosphorylase: B5S52_18590.
IMP <=> Hypoxanthine. IMP + Diphosphate <=> Hypoxanthine + 5-Phospho-alpha-D-ribose 1-diphosphate (R01132, EC 2.4.2.8). Catalysed by hypoxanthine phosphoribosyltransferase: B5S52_05965.
IMP <=> GMP. IMP + Ammonia + NADP+ <=> GMP + NADPH + H+ (R01134, EC 1.7.1.7). Catalysed by GMP reductase: B5S52_03605.
Dimethylallyl diphosphate <=> tRNA containing 6-isopentenyladenosine. Dimethylallyl diphosphate + tRNA adenine <=> Diphosphate + tRNA containing 6-isopentenyladenosine (R01122, EC 2.5.1.75). Catalysed by tRNA dimethylallyltransferase: B5S52_02920.
3-Methyl-2-oxobutanoic acid <=> L-Valine. L-Valine + Pyruvate <=> 3-Methyl-2-oxobutanoic acid + L-Alanine (R01215, EC 2.6.1.66). Catalysed by valine--pyruvate aminotransferase: B5S52_00360; alanine-synthesizing transaminase: B5S52_07635.
2-Oxobutanoate <=> Propanoyl-CoA. 2-Oxobutanoate + CoA <=> Propanoyl-CoA + Formate (R06987, EC 2.3.1.54). Catalysed by formate C-acetyltransferase: B5S52_13045.
alpha-D-Glucose <=> D-Fructose (R00878, EC 5.3.1.5). Catalysed by xylose isomerase: B5S52_21460.
D-Fructose <=> D-Fructose 6-phosphate. ATP + D-Fructose <=> ADP + D-Fructose 6-phosphate (R00760, EC 2.7.1.4). Catalysed by fructokinase: B5S52_16490, B5S52_20010.
D-Fructose 1-phosphate <=> Glycerone phosphate. D-Fructose 1-phosphate <=> Glycerone phosphate + D-Glyceraldehyde (R02568, EC 4.1.2.13). Catalysed by fructose-bisphosphate aldolase, class II: B5S52_03035, B5S52_20140, B5S52_20145.
D-Fructose 1-phosphate <=> D-Fructose 1,6-bisphosphate. ATP + D-Fructose 1-phosphate <=> ADP + D-Fructose 1,6-bisphosphate (R13203, EC 2.7.1.56). Catalysed by 1-phosphofructokinase: B5S52_13440.
D-Mannose <=> D-Mannose 6-phosphate. Protein N(pi)-phospho-L-histidine + D-Mannose <=> Protein histidine + D-Mannose 6-phosphate (R02630, EC 2.7.1.191). Catalysed by mannose PTS system EIIAB component: B5S52_12050; mannose PTS system EIIC component: B5S52_12055; mannose PTS system EIID component: B5S52_12060.
D-Fructose <=> D-Fructose 1-phosphate. Protein N(pi)-phospho-L-histidine + D-Fructose <=> Protein histidine + D-Fructose 1-phosphate (R03232, EC 2.7.1.202). Catalysed by fructose PTS system EIIA component: B5S52_20125; fructose PTS system EIIB component: B5S52_20130; fructose PTS system EIIBC or EIIC component: B5S52_13435, B5S52_20135.
alpha-D-Glucose <=> beta-D-Glucose (R01602, EC 5.1.3.3). Catalysed by aldose 1-epimerase: galM.
beta-D-Glucose <=> beta-D-Glucose 6-phosphate. ATP + beta-D-Glucose <=> ADP + beta-D-Glucose 6-phosphate (R01600, EC 2.7.1.2). Catalysed by glucokinase: B5S52_15125.
alpha-D-Glucose 6-phosphate <=> alpha-D-Glucose. Protein N(pi)-phospho-L-histidine + D-Glucose <=> Protein histidine + alpha-D-Glucose 6-phosphate (R02738, EC 2.7.1.199). Catalysed by sugar PTS system EIIA component: B5S52_17700; glucose PTS system EIICB or EIICBA component: B5S52_08885; maltose/glucose PTS system EIICB component: B5S52_06525, B5S52_07820.
CTP <=> CMP. CTP + H2O <=> CMP + Diphosphate (R00515, EC 3.6.1.9, 3.6.1.-). Catalysed by nucleoside triphosphate diphosphatase: B5S52_04730; nucleoside triphosphate pyrophosphatase: B5S52_20485.
CMP <=> Cytosine. CMP + H2O <=> Cytosine + D-Ribose 5-phosphate (R00510, EC 3.2.2.10). Catalysed by pyrimidine/purine-5'-nucleotide nucleosidase: B5S52_16870.
CMP <=> Cytidine. CMP + H2O <=> Cytidine + Orthophosphate (R00511, EC 3.1.3.5). Catalysed by 5'-nucleotidase / UDP-sugar diphosphatase: ushA.
Cytidine <=> Uridine. Cytidine + H2O <=> Uridine + Ammonia (R01878, EC 3.5.4.5). Catalysed by cytidine deaminase: B5S52_14020.
Cytidine <=> Cytosine. Cytidine + Orthophosphate <=> Cytosine + alpha-D-Ribose 1-phosphate (R02296, EC 2.4.2.2). Catalysed by purine/pyrimidine-nucleoside phosphorylase: B5S52_16525.
CMP <=> Cytidine. ATP + Cytidine <=> ADP + CMP (R00513, EC 2.7.1.48). Catalysed by uridine kinase: B5S52_15060.
CMP <=> Cytidine. UTP + Cytidine <=> UDP + CMP (R00516). Catalysed by uridine kinase: B5S52_15060.
CMP <=> Cytidine. GTP + Cytidine <=> GDP + CMP (R00517, EC 2.7.1.48). Catalysed by uridine kinase: B5S52_15060.
CMP <=> Cytidine. dATP + Cytidine <=> dADP + CMP (R01548). Catalysed by uridine kinase: B5S52_15060.
CMP <=> Cytidine. dGTP + Cytidine <=> dGDP + CMP (R02091). Catalysed by uridine kinase: B5S52_15060.
CMP <=> Cytidine. dCTP + Cytidine <=> dCDP + CMP (R02371). Catalysed by uridine kinase: B5S52_15060.
CMP <=> Cytidine. dUTP + Cytidine <=> dUDP + CMP (R02372). Catalysed by uridine kinase: B5S52_15060.
CDP <=> CMP. ATP + CMP <=> ADP + CDP (R00512, EC 2.7.4.25). Catalysed by CMP/dCMP kinase: B5S52_13020.
dCTP <=> dUTP. dCTP + H2O <=> dUTP + Ammonia (R02325, EC 3.5.4.13). Catalysed by dCTP deaminase: B5S52_15055.
dUDP <=> dUMP. ATP + dUMP <=> ADP + dUDP (R02098, EC 2.7.4.9). Catalysed by dTMP kinase: B5S52_08870.
dUTP <=> UTP. UTP + Formate <=> dUTP + CO2 + H2O (R11635, EC 1.1.98.6). Catalysed by ribonucleoside-triphosphate reductase (formate): B5S52_19920.
CTP <=> dCTP. CTP + Formate <=> dCTP + CO2 + H2O (R11636, EC 1.1.98.6). Catalysed by ribonucleoside-triphosphate reductase (formate): B5S52_19920.
D-Lysine <=> 6-Amino-2-oxohexanoate. D-Lysine + 2-Oxo acid <=> 6-Amino-2-oxohexanoate + D-Amino acid (R02851, EC 2.6.1.21). Catalysed by D-alanine transaminase: B5S52_07130.
L-Serine <=> D-Serine (R00589, EC 5.1.1.10). Catalysed by amino-acid racemase: B5S52_15750.
L-Serine <=> Dehydroalanine. L-Serine <=> Dehydroalanine + H2O (R00590, EC 4.3.1.17). Catalysed by L-serine dehydratase: B5S52_06930, B5S52_12000.
L-Serine <=> L-Cysteine. L-Serine + Hydrogen sulfide <=> L-Cysteine + H2O (R00891, EC 4.2.1.22). Catalysed by cystathionine beta-synthase: B5S52_01680.
L-Serine <=> 5,10-Methylenetetrahydromethanopterin. L-Serine + 5,6,7,8-Tetrahydromethanopterin <=> 5,10-Methylenetetrahydromethanopterin + Glycine + H2O (R09099, EC 2.1.2.1). Catalysed by glycine hydroxymethyltransferase: glyA, B5S52_06400.
D-Glycerate <=> 2-Hydroxy-3-oxopropanoate. D-Glycerate + NAD+ <=> 2-Hydroxy-3-oxopropanoate + NADH + H+ (R01745, EC 1.1.1.60). Catalysed by 2-hydroxy-3-oxopropionate reductase: B5S52_04705.
D-Glycerate <=> 2-Hydroxy-3-oxopropanoate. D-Glycerate + NADP+ <=> 2-Hydroxy-3-oxopropanoate + NADPH + H+ (R01747, EC 1.1.1.60). Catalysed by 2-hydroxy-3-oxopropionate reductase: B5S52_04705.
Chitobiose <=> N-Acetyl-D-glucosamine. Chitobiose + H2O <=> 2 N-Acetyl-D-glucosamine (R00022, EC 3.2.1.52). Catalysed by beta-N-acetylhexosaminidase: B5S52_08920.
Uroporphyrinogen I <=> Coproporphyrinogen I. Uroporphyrinogen I <=> Coproporphyrinogen I + 4 CO2 (R04972, EC 4.1.1.37). Catalysed by uroporphyrinogen decarboxylase: B5S52_20685.
Heme <=> Heme O. Heme + H2O + trans,trans-Farnesyl diphosphate <=> Heme O + Diphosphate (R07411, EC 2.5.1.141). Catalysed by heme o synthase: B5S52_16325.
Hydroxyproline <=> L-1-Pyrroline-3-hydroxy-5-carboxylate. Hydroxyproline + NAD+ <=> L-1-Pyrroline-3-hydroxy-5-carboxylate + NADH + H+ (R03291, EC 1.5.1.2). Catalysed by pyrroline-5-carboxylate reductase: B5S52_04405.
Hydroxyproline <=> L-1-Pyrroline-3-hydroxy-5-carboxylate. Hydroxyproline + NADP+ <=> L-1-Pyrroline-3-hydroxy-5-carboxylate + NADPH + H+ (R03293, EC 1.5.1.2). Catalysed by pyrroline-5-carboxylate reductase: B5S52_04405.
alpha-D-Ribose 1-phosphate <=> D-Ribose 5-phosphate (R01057, EC 5.4.2.2, 5.4.2.7). Catalysed by phosphoglucomutase: B5S52_15475; phosphopentomutase: B5S52_18595.
UMP <=> UTP. UTP + H2O <=> UMP + Diphosphate (R00662, EC 3.6.1.9, 3.6.1.-). Catalysed by nucleoside triphosphate diphosphatase: B5S52_04730; nucleoside triphosphate pyrophosphatase: B5S52_20485; UTP pyrophosphatase: B5S52_04225.
UMP <=> Uridine. UMP + H2O <=> Uridine + Orthophosphate (R00963, EC 3.1.3.5). Catalysed by 5'-nucleotidase / UDP-sugar diphosphatase: ushA.
UMP <=> Uracil. UMP + Diphosphate <=> Uracil + 5-Phospho-alpha-D-ribose 1-diphosphate (R00966, EC 2.4.2.9). Catalysed by uracil phosphoribosyltransferase: B5S52_15860.
UMP <=> Uridine. UTP + Uridine <=> UDP + UMP (R00967). Catalysed by uridine kinase: B5S52_15060.
UMP <=> Uridine. GTP + Uridine <=> GDP + UMP (R00968, EC 2.7.1.48). Catalysed by uridine kinase: B5S52_15060.
UMP <=> Uridine. ITP + Uridine <=> IDP + UMP (R00970). Catalysed by uridine kinase: B5S52_15060.
UMP <=> Uridine. dGTP + Uridine <=> dGDP + UMP (R01880). Catalysed by uridine kinase: B5S52_15060.
UMP <=> Uridine. dTTP + Uridine <=> dTDP + UMP (R02097). Catalysed by uridine kinase: B5S52_15060.
UMP <=> Uridine. dCTP + Uridine <=> dCDP + UMP (R02327). Catalysed by uridine kinase: B5S52_15060.
UMP <=> Uridine. dUTP + Uridine <=> dUDP + UMP (R02332). Catalysed by uridine kinase: B5S52_15060.
UMP <=> Uracil. UMP + H2O <=> Uracil + D-Ribose 5-phosphate (R12955, EC 3.2.2.10). Catalysed by pyrimidine/purine-5'-nucleotide nucleosidase: B5S52_16870.
Riboflavin <=> FMN. FMN + H2O <=> Riboflavin + Orthophosphate (R00548, EC 3.1.3.102, 3.1.3.2). Catalysed by 4-phytase / acid phosphatase: B5S52_01235; FMN hydrolase / 5-amino-6-(5-phospho-D-ribitylamino)uracil phosphatase: B5S52_01325.
Thiamin diphosphate <=> Thiamin monophosphate. Thiamin diphosphate + H2O <=> Thiamin monophosphate + Orthophosphate (R00615, EC 3.6.1.-). Catalysed by ribosome biogenesis GTPase / thiamine phosphate phosphatase: B5S52_02740.
Thiamin diphosphate <=> Thiamin triphosphate. Thiamin diphosphate + ADP <=> Thiamin triphosphate + AMP (R11319, EC 2.7.4.3). Catalysed by adenylate kinase: B5S52_16110.
Inositol 1-phosphate <=> myo-Inositol. Inositol 1-phosphate + H2O <=> myo-Inositol + Orthophosphate (R01185, EC 3.1.3.25). Catalysed by myo-inositol-1(or 4)-monophosphatase: B5S52_06450.
myo-Inositol <=> 2,4,6/3,5-Pentahydroxycyclohexanone. myo-Inositol + NAD+ <=> 2,4,6/3,5-Pentahydroxycyclohexanone + NADH + H+ (R01183, EC 1.1.1.18). Catalysed by myo-inositol 2-dehydrogenase / D-chiro-inositol 1-dehydrogenase: B5S52_14840.
2,4,6/3,5-Pentahydroxycyclohexanone <=> 3D-3,5/4-Trihydroxycyclohexane-1,2-dione. 2,4,6/3,5-Pentahydroxycyclohexanone <=> 3D-3,5/4-Trihydroxycyclohexane-1,2-dione + H2O (R02782, EC 4.2.1.44). Catalysed by inosose dehydratase: B5S52_14810.
3D-3,5/4-Trihydroxycyclohexane-1,2-dione <=> 5-Deoxy-D-glucuronate. 3D-3,5/4-Trihydroxycyclohexane-1,2-dione + H2O <=> 5-Deoxy-D-glucuronate (R08603, EC 3.7.1.22). Catalysed by 3D-(3,5/4)-trihydroxycyclohexane-1,2-dione acylhydrolase (decyclizing): B5S52_14855.
5-Deoxy-D-glucuronate <=> 2-Deoxy-5-keto-D-gluconic acid (R08503, EC 5.3.1.30). Catalysed by 5-deoxy-glucuronate isomerase: B5S52_14805.
Menaquinone <=> Menaquinol. Menaquinone + H+ + NADH <=> Menaquinol + NAD+ (R02964, EC 1.6.5.2). Catalysed by NAD(P)H dehydrogenase (quinone): B5S52_17385; NAD(P)H dehydrogenase (quinone): B5S52_04535; NAD(P)H dehydrogenase (quinone): B5S52_22210.
2-Polyprenyl-6-methoxyphenol <=> 2-Polyprenyl-6-methoxy-1,4-benzoquinone. 2-Polyprenyl-6-methoxyphenol + Oxygen <=> 2-Polyprenyl-6-methoxy-1,4-benzoquinone + H2O (R08773, EC 1.14.13.-). Catalysed by 2-octaprenyl-6-methoxyphenol hydroxylase: B5S52_19440.
2-Polyprenyl-6-methoxy-1,4-benzoquinone <=> 2-Polyprenyl-3-methyl-6-methoxy-1,4-benzoquinone. 2-Polyprenyl-6-methoxy-1,4-benzoquinone + S-Adenosyl-L-methionine <=> 2-Polyprenyl-3-methyl-6-methoxy-1,4-benzoquinone + S-Adenosyl-L-homocysteine (R08774). Catalysed by demethylmenaquinone methyltransferase / 2-methoxy-6-polyprenyl-1,4-benzoquinol methylase: B5S52_20935.
2-Polyprenyl-3-methyl-6-methoxy-1,4-benzoquinone <=> 2-Polyprenyl-3-methyl-5-hydroxy-6-methoxy-1,4-benzoquinone. 2-Polyprenyl-3-methyl-6-methoxy-1,4-benzoquinone + Reduced acceptor + Oxygen <=> 2-Polyprenyl-3-methyl-5-hydroxy-6-methoxy-1,4-benzoquinone + Acceptor + H2O (R08775, EC 1.14.13.-). Catalysed by 3-demethoxyubiquinol 3-hydroxylase: ubiF.
Links Ubiquinol and Ubiquinone. 2 Ubiquinol + Oxygen + 4 H+ <=> 2 Ubiquinone + 2 H2O + 4 H+ (R11325, EC 7.1.1.7). Catalysed by cytochrome bd ubiquinol oxidase subunit I: B5S52_07840, B5S52_15320; cytochrome bd ubiquinol oxidase subunit II: B5S52_07835, B5S52_15315.
Links Ubiquinol and Ubiquinone. 2 Ubiquinol + Oxygen + 8 H+ <=> 2 Ubiquinone + 2 H2O + 8 H+ (R11335, EC 7.1.1.3). Catalysed by cytochrome o ubiquinol oxidase subunit II: B5S52_16305; cytochrome o ubiquinol oxidase subunit I: B5S52_16310.
L-Homocysteine <=> L-Methionine. S-Methyl-L-methionine + L-Homocysteine <=> 2 L-Methionine (R11063, EC 2.1.1.10). Catalysed by homocysteine S-methyltransferase: B5S52_13820.
meso-2,6-Diaminoheptanedioate <=> UDP-N-acetylmuramoyl-L-alanyl-gamma-D-glutamyl-meso-2,6-diaminopimelate. ATP + UDP-N-acetylmuramoyl-L-alanyl-D-glutamate + meso-2,6-Diaminoheptanedioate <=> ADP + Orthophosphate + UDP-N-acetylmuramoyl-L-alanyl-gamma-D-glutamyl-meso-2,6-diaminopimelate (R02788, EC 6.3.2.13). Catalysed by UDP-N-acetylmuramoyl-L-alanyl-D-glutamate--2,6-diaminopimelate ligase: B5S52_03510.
UDP-N-acetylmuramoyl-L-alanyl-gamma-D-glutamyl-meso-2,6-diaminopimelate <=> UDP-N-acetylmuramoyl-L-alanyl-D-glutamyl-6-carboxy-L-lysyl-D-alanyl-D-alanine. ATP + UDP-N-acetylmuramoyl-L-alanyl-gamma-D-glutamyl-meso-2,6-diaminopimelate + D-Alanyl-D-alanine <=> ADP + Orthophosphate + UDP-N-acetylmuramoyl-L-alanyl-D-glutamyl-6-carboxy-L-lysyl-D-alanyl-D-alanine (R04617, EC 6.3.2.10). Catalysed by UDP-N-acetylmuramoyl-tripeptide--D-alanyl-D-alanine ligase: B5S52_03515.
UDP-N-acetylmuramoyl-L-alanyl-D-glutamyl-6-carboxy-L-lysyl-D-alanyl-D-alanine <=> Undecaprenyl-diphospho-N-acetylmuramoyl-L-alanyl-D-glutamyl-meso-2,6-diaminopimeloyl-D-alanyl-D-alanine. UDP-N-acetylmuramoyl-L-alanyl-D-glutamyl-6-carboxy-L-lysyl-D-alanyl-D-alanine + di-trans,poly-cis-Undecaprenyl phosphate <=> UMP + Undecaprenyl-diphospho-N-acetylmuramoyl-L-alanyl-D-glutamyl-meso-2,6-diaminopimeloyl-D-alanyl-D-alanine (R05630, EC 2.7.8.13). Catalysed by phospho-N-acetylmuramoyl-pentapeptide-transferase: B5S52_03520.
Undecaprenyl-diphospho-N-acetylmuramoyl-L-alanyl-D-glutamyl-meso-2,6-diaminopimeloyl-D-alanyl-D-alanine <=> Undecaprenyl-diphospho-N-acetylmuramoyl-(N-acetylglucosamine)-L-alanyl-D-glutamyl-meso-2,6-diaminopimeloyl-D-alanyl-D-alanine. Undecaprenyl-diphospho-N-acetylmuramoyl-L-alanyl-D-glutamyl-meso-2,6-diaminopimeloyl-D-alanyl-D-alanine + UDP-N-acetyl-alpha-D-glucosamine <=> Undecaprenyl-diphospho-N-acetylmuramoyl-(N-acetylglucosamine)-L-alanyl-D-glutamyl-meso-2,6-diaminopimeloyl-D-alanyl-D-alanine + UDP (R05032, EC 2.4.1.227). Catalysed by UDP-N-acetylglucosamine--N-acetylmuramyl-(pentapeptide) pyrophosphoryl-undecaprenol N-acetylglucosamine transferase: B5S52_03535.
UDP-glucose <=> D-Glucose 1-phosphate. UDP-glucose + H2O <=> UMP + D-Glucose 1-phosphate (R00287, EC 3.6.1.9). Catalysed by nucleoside triphosphate diphosphatase: B5S52_04730.
Sucrose <=> D-Glucose + D-Fructose. Sucrose + H2O <=> D-Fructose + D-Glucose (R00801, EC 3.2.1.20, 3.2.1.26). Catalysed by alpha-glucosidase: B5S52_10050; beta-fructofuranosidase: B5S52_20025.
alpha,alpha'-Trehalose 6-phosphate <=> D-Glucose. H2O + alpha,alpha'-Trehalose 6-phosphate <=> D-Glucose + D-Glucose 6-phosphate (R00837, EC 3.2.1.122, 3.2.1.93). Catalysed by trehalose-6-phosphate hydrolase: B5S52_07715; maltose-6'-phosphate glucosidase: B5S52_06520.
UDP-glucose <=> Cellulose. UDP-glucose + Cellulose <=> UDP + Cellulose (R02889, EC 2.4.1.12). Catalysed by cellulose synthase (UDP-forming): bcsA (B5S52_00455).
Cellobiose <=> D-Glucose. Cellobiose + H2O <=> 2 D-Glucose (R00306, EC 3.2.1.21). Catalysed by beta-glucosidase: B5S52_13785.
Cellulose <=> Cellodextrin. Cellulose + H2O <=> Cellulose + Cellodextrin (R11307, EC 3.2.1.4). Catalysed by endoglucanase: B5S52_10115.
Cellodextrin <=> Cellobiose. Cellodextrin + (n-2) H2O <=> (n-2) D-Glucose + Cellobiose (R02887, EC 3.2.1.21). Catalysed by beta-glucosidase: B5S52_13785.
Cellodextrin <=> Cellobiose (R11308, EC 3.2.1.4). Catalysed by endoglucanase: B5S52_10115.
beta-D-Glucoside <=> D-Glucose. beta-D-Glucoside + H2O <=> D-Glucose + ROH (R03527, EC 3.2.1.21). Catalysed by beta-glucosidase: B5S52_13785.
D-Glucarate <=> 5-Dehydro-4-deoxy-D-glucarate. D-Glucarate <=> 5-Dehydro-4-deoxy-D-glucarate + H2O (R02752, EC 4.2.1.40). Catalysed by glucarate dehydratase: B5S52_04695.
5-Dehydro-4-deoxy-D-glucarate <=> 2-Hydroxy-3-oxopropanoate. 5-Dehydro-4-deoxy-D-glucarate <=> Pyruvate + 2-Hydroxy-3-oxopropanoate (R02754, EC 4.1.2.20). Catalysed by 2-dehydro-3-deoxyglucarate aldolase: B5S52_04700.
D-Glucarate <=> 2-Dehydro-3-deoxy-D-glucarate. D-Glucarate <=> 2-Dehydro-3-deoxy-D-glucarate + H2O (R08056, EC 4.2.1.40). Catalysed by glucarate dehydratase: B5S52_04695.
L-Gulonate <=> D-Fructuronate. L-Gulonate + NAD+ <=> D-Fructuronate + NADH + H+ (R10848, EC 1.1.1.380). Catalysed by L-gulonate 5-dehydrogenase: B5S52_17545.
